Methylglyoxal metabolism in Saccharomyces cerevisiae S288C
Subsystem of The Consensus Genome-Scale Metabolic Model of Yeast (hongzhonglu/digital_cell_course), a genome-scale metabolic model of Saccharomyces cerevisiae S288C. It holds 6 reactions and 6 genes.

reaction | equation | compartment | EC | gene rule | PMID
Putative aryl-alcohol dehydrogenase AAD3 (EC 1.1.1.-) | NAD + 3-chlorobenzyl alcohol <=> H+ + NADH + 3-chlorobenzaldehyde | cytoplasm | 1.1.1.- | AAD3 or AAD4 or AAD10 or AAD14 or AAD15 or YPL088W | -
Putative aryl-alcohol dehydrogenase AAD3 (EC 1.1.1.-) | NAD + 3-hydroxybenzyl alcohol <=> H+ + NADH + 3-hydroxybenzaldehyde | cytoplasm | 1.1.1.- | AAD3 or AAD4 or AAD10 or AAD14 or AAD15 or YPL088W | -
Putative aryl-alcohol dehydrogenase AAD3 (EC 1.1.1.-) | NAD + 3-methylbenzyl alcohol <=> H+ + NADH + 3-methylbenzaldehyde | cytoplasm | 1.1.1.- | AAD3 or AAD4 or AAD10 or AAD14 or AAD15 or YPL088W | -
Putative aryl-alcohol dehydrogenase AAD3 (EC 1.1.1.-) | NAD + 4-isopropylbenzyl alcohol <=> H+ + NADH + p-cumic aldehyde | cytoplasm | 1.1.1.- | AAD3 or AAD4 or AAD10 or AAD14 or AAD15 or YPL088W | -
Putative aryl-alcohol dehydrogenase AAD3 (EC 1.1.1.-) | NAD + 4-methylbenzyl alcohol <=> H+ + NADH + 4-methylbenzaldehyde | cytoplasm | 1.1.1.- | AAD3 or AAD4 or AAD10 or AAD14 or AAD15 or YPL088W | -
Benzyl alcohol:NAD+ oxidoreductase | NAD + benzyl alcohol <=> H+ + NADH + benzaldehyde | cytoplasm | 1.1.1.- | AAD3 or AAD4 or AAD10 or AAD14 or AAD15 or YPL088W | -

Genes: AAD3, AAD4, AAD10, AAD14, AAD15, YPL088W